Organism: Rattus norvegicus
Category: Metabolic
Propagated by homology from PW021591

## Reactions and transport
1. NADH + Dihydroxyacetone phosphate + Hydrogen Ion => NAD + Glycerol 3-phosphate; catalysed by Glycerol-3-phosphate dehydrogenase [NAD(+)], cytoplasmic (Gpd1l)
2. Myristoleoyl-CoA + Glycerol 3-phosphate => Coenzyme A + LPA(14:1(9Z)/0:0); catalysed by Glycerol-3-phosphate acyltransferase 2, mitochondrial (Gpat2)
3. Transport: LPA(14:1(9Z)/0:0) [Mitochondrial Outer Membrane] => LPA(14:1(9Z)/0:0) [Endoplasmic Reticulum Membrane]
4. Stearoyl-CoA + LPA(14:1(9Z)/0:0) => Coenzyme A + PA(14:1(9Z)/18:0); catalysed by 1-acylglycerol-3-phosphate O-acyltransferase 1
5. Water + PA(14:1(9Z)/18:0) => DG(14:1(9Z)/18:0/0:0) + Phosphate; catalysed by Lipin 2
6. Eicosapentaenoyl-CoA + DG(14:1(9Z)/18:0/0:0) => Coenzyme A + TG(14:1(9Z)/18:0/20:5(5Z,8Z,11Z,14Z,17Z)); catalysed by Diacylglycerol O-acyltransferase (Dgat1)

## Linked pathways
Glycolysis via Dihydroxyacetone phosphate

## Proteins
Glycerol-3-phosphate dehydrogenase [NAD(+)] (Gpd1l, D3ZAP9); Glycerol-3-phosphate acyltransferase 2, mitochondrial (Gpat2, D3ZI76); 1-acylglycerol-3-phosphate O-acyltransferase 1; Lipin 2; Diacylglycerol O-acyltransferase 1 (Dgat1, Q9ERM3)

## Metabolites
Coenzyme A; DG(14:1(9Z)/18:0/0:0); Dihydroxyacetone phosphate; Eicosapentaenoyl-CoA; Glycerol 3-phosphate; Hydrogen Ion; LPA(14:1(9Z)/0:0); Myristoleoyl-CoA; NAD; NADH; PA(14:1(9Z)/18:0); Phosphate; Stearoyl-CoA; TG(14:1(9Z)/18:0/20:5(5Z,8Z,11Z,14Z,17Z)); Water

## Summary
A triglyceride (TG, triacylglycerol, TAG, or triacylglyceride) is an ester derived from glycerol and three fatty acids. Triglycerides are the main constituents of body fat in humans and other animals, as well as vegetable fat. They are also present in the blood to enable the bidirectional transference of adipose fat and blood glucose from the liver, and are a major component of human skin oils (Wikipedia). De novo biosynthesis of triglycerides is also known as the phosphatidic acid pathway, and it is mainly associated with the liver and adipose tissue. All membrane-localized enzymes are coloured dark green in the image. First, dihydroxyacetone phosphate (or glycerone phosphate) from glycolysis is used by the cytosolic enzyme glycerol-3-phosphate dehydrogenase [NAD(+)] to synthesize sn-glycerol 3-phosphate. Second, the mitochondrial outer membrane enzyme glycerol-3-phosphate acyltransferase esterifies an acyl-group to the sn-1 position of sn-glycerol 3-phosphate to form 1-acyl-sn-glycerol 3-phosphate (lysophosphatidic acid or LPA). The next three steps are localized to the endoplasmic reticulum membrane. The enzyme 1-acyl-sn-glycerol-3-phosphate acyltransferase converts LPA into phosphatidic acid (1,2-diacyl-sn-glycerol 3-phosphate) by esterifying an acyl-group to the sn-2 position of the glycerol backbone. Next, magnesium-dependent phosphatidate phosphatase catalyzes the conversion of phosphatidic acid into diacylglycerol. Last, the enzyme diacylglycerol O-acyltransferase synthesizes triacylglycerol from diacylglycerol and a fatty acyl-CoA.

Pathway: De Novo Triacylglycerol Biosynthesis TG(14:1(9Z)/18:0/20:5(5Z,8Z,11Z,14Z,17Z)) (SMP0088470, PW089489)